Biotin metabolism in Isoalcanivorax pacificus W11-5
Subsystem of KBase model GCF_000299335.2, a genome-scale metabolic model of Isoalcanivorax pacificus W11-5. It holds 3 reactions and 4 genes.
The model file names no subsystems; reactions are grouped by the subsystem or pathway that their identifiers have in BiGG, VMH, KEGG or MetaCyc, so a group may be only a fragment of its pathway.

- L-Alanine + H+ + Pimeloyl-CoA -> CoA + CO2 + 8-Amino-7-oxononanoate in the cytosol. 6-Carboxyhexanoyl-CoA:L-alanine C-carboxyhexanoyltransferase (decarboxylating) (EC 2.3.1.47), encoded by S7S_RS01795 and S7S_RS15405.
- S-Adenosyl-L-methionine + 8-Amino-7-oxononanoate <-> 7-8-Diaminononanoate + S-Adenosyl-4-methylthio-2-oxobutanoate in the cytosol. S-Adenosyl-L-methionine:8-amino-7-oxononanoate aminotransferase (EC 2.6.1.62), encoded by S7S_RS17935.
- ATP + CO2 + 7-8-Diaminononanoate -> ADP + Phosphate + 3 H+ + Dethiobiotin in the cytosol. 7,8-Diaminononanoate:carbon-dioxide cyclo-ligase (EC 6.3.3.3), encoded by S7S_RS01810.